Coccomyxa_subellipsoidea_C-169_SEED_model (dengxiao01/model_contorl): C4 photosynthetic carbon assimilation cycle, NADP-ME type
Organism: Coccomyxa subellipsoidea
6 reactions.
The model file names no subsystems; reactions are grouped by the subsystem or pathway that their identifiers have in BiGG, VMH, KEGG or MetaCyc, so a group may be only a fragment of its pathway.

1. EX_pyr_e
   Pyruvate [stroma_0] <-> Pyruvate [cytosol_0]
   Genes: unknown gene

2. EX_pyr_e
   Pyruvate [mitochondria_0] <-> Pyruvate [cytosol_0]
   Genes: unknown gene

3. EX_pyr_e
   Pyruvate [peroxisome_0] <-> Pyruvate [cytosol_0]
   Genes: unknown gene

4. EX_mal_L_e
   L-Malate [stroma_0] <-> L-Malate [cytosol_0]
   Genes: unknown gene

5. EX_mal_L_e
   L-Malate [mitochondria_0] <-> L-Malate [cytosol_0]
   Genes: unknown gene

6. EX_mal_L_e
   L-Malate [peroxisome_0] <-> L-Malate [cytosol_0]
   Genes: unknown gene